Heme Biosynthesis in Mus musculus
Subsystem of RAW264_7_without metabolites (mabouelkheirdepauw/modelwithoutmetabolites), a genome-scale metabolic model of Mus musculus. It holds 9 reactions and 7 genes.

reaction | equation | compartment | EC | gene rule | PMID
5 Aminolevulinate mitochondrial transport | 5-Amino-4-oxopentanoate [cytoplasm] <=> 5-Amino-4-oxopentanoate [mitochondrion] | several | - | - | -
Porphobilinogen synthase | 2 5-Amino-4-oxopentanoate => 2 H2O + H+ + Porphobilinogen | cytoplasm | 4.2.1.24 | (Alad) or (Alad) | -
Hydroxymethylbilane synthase | H2O + 4 Porphobilinogen => Hydroxymethylbilane + 4 Ammonium | cytoplasm | 2.5.1.61, 4.3.1.8 | Hmbs | -
Uroporphyrinogen-III synthase | Hydroxymethylbilane => H2O + Uroporphyrinogen III | cytoplasm | 4.2.1.75 | Uros | -
Uroporphyrinogen decarboxylase (uroporphyrinogen III) | 4 H+ + Uroporphyrinogen III => 4 CO2 + Coproporphyrinogen III | cytoplasm | 4.1.1.37 | Urod | -
Coproporphyrinogen oxidase (O2 required) | Coproporphyrinogen III + 2 H+ + O2 => 2 CO2 + 2 H2O + Protoporphyrinogen IX | cytoplasm | 1.3.3.3 | Cpox | -
Protoporphyrinogen IX mitochondrial transport | Protoporphyrinogen IX [cytoplasm] <=> Protoporphyrinogen IX [mitochondrion] | several | - | - | -
Protoporphyrinogen oxidase  mitochondrial | 3 O2 + 2 Protoporphyrinogen IX => 6 H2O + 2 Protoporphyrin | mitochondrion | 1.3.3.4 | Ppox | -
Ferrochelatase  mitochondrial | Fe2+ + Protoporphyrin => 2 H+ + Protoheme | mitochondrion | 4.99.1.1 | (Fech) or (Fech) | -